AGORA 1.03 Bacillus fordii DSM 16014: Folate metabolism
Organism: Bacillus fordii DSM 16014
31 reactions and 31 genes.

reaction | equation | compartment | EC | gene rule | PMID
ADCS: 4-amino-4-deoxychorismate synthase | chorismate + L-glutamine → 4-amino-4-deoxychorismate + L-glutamate(1-) | cytosol | 2.6.1.85 | 1121090.3.peg.3468 | -
ADCL: 4-aminobenzoate synthase | 4-amino-4-deoxychorismate → 4-Aminobenzoate + H+ + pyruvate | cytosol | 4.1.3.38 | 1121090.3.peg.3468 | -
DHPS: dihydropteroate synthase | 2-Amino-4-hydroxy-6-hydroxymethyl-7,8-dihydropteridine + 4-Aminobenzoate → Dihydropteroate + H2O | cytosol | - | g.29556.CDS.523 | -
DHFS: dihydrofolate synthase | ATP + Dihydropteroate + L-glutamate(1-) → ADP + 7,8-Dihydrofolate + H+ + phosphate | cytosol | 6.3.2.12, 6.3.2.17 | 1121090.3.peg.1069 | -
DHFOR2: dihydrofolate reductase | 7,8-Dihydrofolate + NADP+ ⇌ Folate + NADPH | cytosol | - | g.29556.CDS.538 or g.29556.CDS.2180 or g.29556.CDS.2753 or g.29556.CDS.901 | -
DHFR: Dihydrofolate Reductase | 7,8-Dihydrofolate + H+ + NADPH ⇌ NADP+ + 5,6,7,8-Tetrahydrofolate | cytosol | 1.5.1.3 | 1121090.3.peg.2177 or 1121090.3.peg.2520 or 1121090.3.peg.484 or 1121090.3.peg.504 | -
FPGS: Folylpolyglutamate Synthetase | ATP + 4 L-glutamate(1-) + 5,6,7,8-Tetrahydrofolate → pentaglutamyl folate (THF) + ADP + 3 H2O + H+ + phosphate | cytosol | - | 1121090.3.peg.1069 | -
FPGS_tm: TetrahydrofolateL-glutamate gamma-ligase (ADP-forming) | ATP + L-glutamate(1-) + 5,6,7,8-Tetrahydrofolate → ADP + H+ + phosphate + Tetrahydrofolyl-[Glu](2) | cytosol | 6.3.2.17 | g.29556.CDS.1125 and g.29556.CDS.1125 | -
FTHFL: Formate-Tetrahydrofolate Ligase | ATP + Formate + 5,6,7,8-Tetrahydrofolate → 10-Formyltetrahydrofolate + ADP + phosphate | cytosol | - | g.29556.CDS.2541 | -
FPGS7: Folylpolyglutamate Synthetase (10Fthf) | 10-Formyltetrahydrofolate + ATP + 4 L-glutamate(1-) → 10-formyltetrahydrofolate-[Glu](5) + ADP + 3 H2O + H+ + phosphate | cytosol | - | g.29556.CDS.1125 and g.29556.CDS.1125 | -
FTHFD: formyltetrahydrofolate deformylase | 10-Formyltetrahydrofolate + H2O → Formate + H+ + 5,6,7,8-Tetrahydrofolate | cytosol | 3.5.1.10 | g.29556.CDS.2635 | -
GLUFORT: Glutamate formiminotransferase (EC 2.1.2.5) @ Glutamate formyltransferase | 5-Formiminotetrahydrofolate + L-glutamate(1-) ⇌ N-Formimidoyl-L-glutamate + H+ + 5,6,7,8-Tetrahydrofolate | cytosol | - | g.29556.CDS.4228 | -
GLYCL: Glycine Cleavage System | Glycine + NAD+ + 5,6,7,8-Tetrahydrofolate → CO2 + 5,10-Methylenetetrahydrofolate + NADH + Ammonium | cytosol | 1.4.4.2, 1.8.1.4, 2.1.2.10 | g.29556.CDS.376 | -
METFR: methylenetetrahydrofolate reductase NADPH2 | 5-Methyltetrahydrofolate + NADP+ ⇌ 2 H+ + 5,10-Methylenetetrahydrofolate + NADPH | cytosol | - | g.29556.CDS.505 | -
MTHFD: Methylenetetrahydrofolate Dehydrogenase (NADP) | 5,10-Methylenetetrahydrofolate + NADP+ ⇌ 5,10-Methenyltetrahydrofolate + NADPH | cytosol | 1.5.1.5 | g.29556.CDS.265 and g.29556.CDS.265 | -
FOMETR: aminomethyltransferase | 5-formyltetrahydrofolate(2-) + H+ ⇌ H2O + 5,10-Methenyltetrahydrofolate | cytosol | - | g.29556.CDS.376 | -
MTHFC: Methenyltetrahydrofolate Cyclohydrolase | H2O + 5,10-Methenyltetrahydrofolate ⇌ 10-Formyltetrahydrofolate + H+ | cytosol | 1.5.1.15, 3.5.4.9 | g.29556.CDS.2541 or (g.29556.CDS.265 and g.29556.CDS.265) | -
r0792: 5-Methyltetrahydrofolate:NAD+ Oxidoreductase / Ec:1.5.1.20 | 5-Methyltetrahydrofolate + NAD+ ⇌ 2 H+ + 5,10-Methylenetetrahydrofolate + NADH | cytosol | - | g.29556.CDS.505 | -
DHPS2: dihydropteroate synthase | 4-Aminobenzoate + 6-hydroxymethyl-dihydropterin pyrophosphate → Dihydropteroate + Diphosphate | cytosol | 2.5.1.15 | 1121090.3.peg.748 | -
FOLD3: dihydropteroate synthase | 2-Amino-4-hydroxy-6-hydroxymethyl-7,8-dihydropteridine diphosphate + 4-Aminobenzoate → Dihydropteroate + Diphosphate | cytosol | 2.5.1.15 | g.29556.CDS.523 | -
AKP1: alkaline phosphatase (Dihydroneopterin) | 7,8-dihydroneopterin 3-triphosphate(4-) + 3 H2O → Dihydroneopterin + 2 H+ + 3 phosphate | cytosol | 3.1.3.1 | g.29556.CDS.2528 | -
DHNPA: dihydroneopterin aldolase | Dihydroneopterin → 2-Amino-4-hydroxy-6-hydroxymethyl-7,8-dihydropteridine + glycolaldehyde | cytosol | - | g.29556.CDS.408 | -
HPPK: 2-amino-4-hydroxy-6-hydroxymethyldihydropteridine diphosphokinase | 2-Amino-4-hydroxy-6-hydroxymethyl-7,8-dihydropteridine + ATP → 2-Amino-4-hydroxy-6-hydroxymethyl-7,8-dihydropteridine diphosphate + AMP + H+ | cytosol | - | g.29556.CDS.375 | -
DHNPA2: dihydroneopterin aldolase | Dihydroneopterin → 6-hydroxymethyl dihydropterin + glycolaldehyde | cytosol | - | 1121090.3.peg.747 | -
HPPK2: 6-hydroxymethyl-dihydropterin pyrophosphokinase | 6-hydroxymethyl dihydropterin + ATP → 6-hydroxymethyl-dihydropterin pyrophosphate + AMP + H+ | cytosol | 2.7.6.3 | 1121090.3.peg.746 | -
DAPMDH: Meso-diaminopimelate D-dehydrogenase | meso-2,6-Diaminoheptanedioate + H2O + NADP+ ⇌ H+ + L-2-Amino-6-oxopimelate + NADPH + Ammonium | cytosol | - | g.29556.CDS.4060 | -
FTHFCL: 5-Formethyltetrahydrofolate Cyclo-Ligase | 5-formyltetrahydrofolate(2-) + ATP → ADP + 5,10-Methenyltetrahydrofolate + phosphate | cytosol | 6.3.3.2 | g.29556.CDS.3966 | -
r0120: GTP 7, 8-8, 9-Dihydrolase | GTP + H2O → Formamidopyrimidine nucleoside triphosphate | cytosol | 3.5.4.16 | (g.29556.CDS.1625 or g.29556.CDS.2966) or (g.29556.CDS.951 or g.29556.CDS.2754 or g.29556.CDS.963) | -
r0775: Formamidopyrimidine Nucleoside Triphosphate 7, 8-8, 9-Dihydrolase | Formamidopyrimidine nucleoside triphosphate + H2O → 2,5-Diaminopyrimidine nucleoside triphosphate + Formate + H+ | cytosol | 3.5.4.16 | (g.29556.CDS.2966 or g.29556.CDS.1625) or (g.29556.CDS.963 or g.29556.CDS.2754 or g.29556.CDS.951) | -
r0777: GTP 7, 8-8, 9-Dihydrolase | 2,5-Diaminopyrimidine nucleoside triphosphate → 2,5-Diamino-6-(5-triphosphoryl-3,4-trihydroxy-2-oxopentyl)- amino-4-oxopyrimidine | cytosol | 3.5.4.16 | (g.29556.CDS.2966 or g.29556.CDS.1625) or (g.29556.CDS.963 or g.29556.CDS.951 or g.29556.CDS.2754) | -
r0708: 2-Amino-4-Hydroxy-6- (Erythro-1, 2, 3-Trihydroxypropyl) Dihydropteridine Triphosphate 7, 8-8, 9-Dihydrolase | 7,8-dihydroneopterin 3-triphosphate(4-) + H2O → 2,5-Diamino-6-(5-triphosphoryl-3,4-trihydroxy-2-oxopentyl)- amino-4-oxopyrimidine | cytosol | 3.5.4.16 | (g.29556.CDS.1625 or g.29556.CDS.2966) or (g.29556.CDS.951 or g.29556.CDS.2754 or g.29556.CDS.963) | -

Genes: 1121090.3.peg.3468, g.29556.CDS.2528, g.29556.CDS.4060, g.29556.CDS.538, g.29556.CDS.2180, g.29556.CDS.2753, g.29556.CDS.901, 1121090.3.peg.2177, 1121090.3.peg.2520, 1121090.3.peg.484, 1121090.3.peg.504, 1121090.3.peg.1069, g.29556.CDS.408, 1121090.3.peg.747, g.29556.CDS.523, 1121090.3.peg.748, g.29556.CDS.376, g.29556.CDS.1125, g.29556.CDS.3966, g.29556.CDS.2635, g.29556.CDS.2541, g.29556.CDS.4228, g.29556.CDS.375, 1121090.3.peg.746, g.29556.CDS.505, g.29556.CDS.265, g.29556.CDS.1625, g.29556.CDS.2966, g.29556.CDS.951, g.29556.CDS.2754, g.29556.CDS.963